# Cardiolipin Biosynthesis CL(8:0/8:0/12:0/i-12:0) (SMP0345487)

Organism: Mus musculus
Category: Metabolite Pathway / Metabolic

## Description
Cardiolipin (CL) is an important component of the inner mitochondrial membrane where it constitutes about 20% of the total lipid composition. It is essential for the optimal function of numerous enzymes that are involved in mitochondrial energy metabolism (Wikipedia). Cardiolipin biosynthesis occurs mainly in the mitochondria, but there also exists an alternative synthesis route for CDP-diacylglycerol that takes place in the endoplasmic reticulum. This second route may supplement this pathway. All membrane-localized enzymes are coloured dark green in the image. First, dihydroxyacetone phosphate (or glycerone phosphate) from glycolysis is used by the cytosolic enzyme glycerol-3-phosphate dehydrogenase [NAD(+)] to synthesize sn-glycerol 3-phosphate. Second, the mitochondrial outer membrane enzyme glycerol-3-phosphate acyltransferase esterifies an acyl-group to the sn-1 position of sn-glycerol 3-phosphate to form 1-acyl-sn-glycerol 3-phosphate (lysophosphatidic acid or LPA). Third, the enzyme 1-acyl-sn-glycerol-3-phosphate acyltransferase converts LPA into phosphatidic acid (PA or 1,2-diacyl-sn-glycerol 3-phosphate) by esterifying an acyl-group to the sn-2 position of the glycerol backbone. PA is then transferred to the inner mitochondrial membrane to continue cardiolipin synthesis. Fourth, magnesium-dependent phosphatidate cytidylyltransferase catalyzes the conversion of PA into CDP-diacylglycerol. Fifth, CDP-diacylglycerol--glycerol-3-phosphate 3-phosphatidyltransferase synthesizes phosphatidylglycerophosphate (PGP). Sixth, phosphatidylglycerophosphatase and protein-tyrosine phosphatase dephosphorylates PGP to form phosphatidylglycerol (PG). Last, cardiolipin synthase catalyzes the synthesis of cardiolipin by transferring a phosphatidyl group from a second CDP-diacylglycerol to PG. It requires a divalent metal cation cofactor.

## References
PMID 3027100, PMID 3755721, PMID 3015943, PMID 1721057, PMID 16682971, PMID 16141072